Limonene and pinene degradation in Streptococcus sobrinus
Subsystem of 1310.5 (emmamglass/ProbioticsAndWomensHealth), a genome-scale metabolic model of Streptococcus sobrinus. It holds 6 reactions and 4 genes.
The model file names no subsystems; reactions are grouped by the subsystem or pathway that their identifiers have in BiGG, VMH, KEGG or MetaCyc, so a group may be only a fragment of its pathway.
Identifiers like mhey:H2LOC_009330 are KEGG genes, often of other species, which seem to stand in for this genome's matching genes.

- (4S,7R)-4-Isopropenyl-7-methyl-2-oxo-oxepanone + H2O → (3S)-6-Hydroxy-3-isopropenyl-heptanoate + H+ in the cytosol. 4-isopropenyl-7-methyloxepan-2-one lactonohydrolase (EC 3.1.1.83), encoded by mhey:H2LOC_009330 or lmoi:VV02_08280.
- Perillaldehyde + H2O + NAD ⇌ Perillic acid + NADH + 2 H+ in the cytosol. Aldehyde:NAD+ oxidoreductase (EC 1.2.1.3), encoded by sld:T261_0279.
- (+)-Limonene + NADPH + O2 + H+ → Limonene oxide + H2O + NADP in the cytosol. limonene,NADPH:oxygen oxidoreductase (EC 1.14.13.107), encoded by ncy:NOCYR_3944.
- Limonene + NADH + O2 + H+ → (4S)-Limonene-1,2-epoxide + H2O + NAD in the cytosol. (S)-limonene,NADH:oxygen oxidoreductase (EC 1.14.13.107), encoded by ncy:NOCYR_3944.
- NADH + O2 + H+ + (+)-Limonene → H2O + NAD + Limonene oxide in the cytosol. Limonene 1,2-Monooxygenase (EC 1.14.13.107), encoded by ncy:NOCYR_3944.
- NADPH + O2 + H+ + Limonene → H2O + NADP + (4S)-Limonene-1,2-epoxide in the cytosol. (S)-limonene,NADPH:oxygen oxidoreductase (EC 1.14.13.107), encoded by ncy:NOCYR_3944.

Genes: mhey:H2LOC_009330, lmoi:VV02_08280, sld:T261_0279, ncy:NOCYR_3944